L-lysine biosynthesis I in Parabacteroides distasonis ATCC 8503
Subsystem of Generated by homology with MetaCyc database (JunGeng/Microbiota-D3), a genome-scale metabolic model of Parabacteroides distasonis ATCC 8503. It holds 5 reactions and 7 genes.

- L-aspartate 4-semialdehyde + pyruvate -> (2S,4S)-4-hydroxy-2,3,4,5-tetrahydrodipicolinate + H+ + H2O in the system. 4-hydroxy-tetrahydrodipicolinate synthase (EC 4.3.3.7), encoded by dapA. PMID 20503968. KEGG R10147, R02292.
- L,L-diaminopimelate <-> meso-diaminopimelate in the system. diaminopimelate epimerase (EC 5.1.1.7), encoded by WP_011965968.1. Rhea 15396; KEGG R02735.
- meso-diaminopimelate + H+ -> CO2 + L-lysine in the system. diaminopimelate decarboxylase (EC 4.1.1.20), encoded by WP_008780094.1. Rhea 15102; KEGG R00451.
- ATP + L-aspartate -> ADP + L-aspartyl-4-phosphate in the system. aspartate kinase;aspartokinase (EC 2.7.2.4), encoded by FQN59_RS02560 or thrA or WP_008779450.1. Rhea 23779; KEGG R00480.
- L-aspartate 4-semialdehyde + NADP+ + phosphate <-> L-aspartyl-4-phosphate + NADPH + H+ in the system. aspartate semialdehyde dehydrogenase;aspartate-beta-semialdehyde dehydrogenase;aspartate-semialdehyde dehydrogenase (EC 1.2.1.11), encoded by FQN59_RS09000. Rhea 24287; KEGG R02291.

Genes: dapA, WP_011965968.1, WP_008780094.1, FQN59_RS02560, thrA, WP_008779450.1, FQN59_RS09000